One subsystem of AGORA2 Streptococcus mutans NV1996, a genome-scale metabolic model of Streptococcus mutans NV1996, version 2.01: 26 reactions and 23 genes.

1. (R)-2,3-Dihydroxy-3-methylpentanoate:NADP+ oxidoreductase, EC 1.1.1.86
   (R)-2,3-Dihydroxy-3-methylpentanoate + NADP+ <=> (R)-3-Hydroxy-3-methyl-2-oxopentanoate + H+ + NADPH  (cytosol)
   Genes: (ilvC or SMU77_RS09305) or (ilvC or SMU77_RS09305)

2. (S)-2-Aceto-2-hydroxybutanoate isomerase, EC 1.1.1.86, 5.4.99.3
   (S)-2-Aceto-2-hydroxybutanoate <=> (R)-3-Hydroxy-3-methyl-2-oxopentanoate  (cytosol)
   Genes: (ilvC or SMU77_RS09305) or (SMU77_RS09305 or ilvC)

3. acyl-CoA dehydrogenase (Isobutiryl-CoA), EC 1.3.8.1
   2 isobutyryl-CoA(4-) + O2 => 2 2-Methylprop-2-enoyl-CoA + 2 H2O  (cytosol)
   Genes: SMU77_RS08195

4. dihydroxy-acid dehydratase (2,3-dihydroxy-3-methylbutanoate), EC 4.2.1.9
   (R)-2,3-Dihydroxy-3-methylbutanoate => 3-methyl-2-oxobutanoate + H2O  (cytosol)
   Genes: WP_002291333.1 or SMU77_RS05090

5. 3-methyl-2-oxobutanoate synthase, EC 2.3.3.13, 4.1.3.12
   3-Carboxy-3-hydroxy-4-methylpentanoate + CoA + H+ <=> 3-methyl-2-oxobutanoate + Acetyl-CoA + H2O  (cytosol)
   Genes: SMU77_RS06935 or WP_002291085.1

6. Valine Transaminase, EC 2.6.1.42, 2.6.1.6
   2-Oxoglutarate + L-valine <=> 3-methyl-2-oxobutanoate + L-glutamate  (cytosol)
   Genes: SMU77_RS00610

7. Isoleucine Transaminase, EC 2.6.1.42
   2-Oxoglutarate + L-isoleucine <=> 3-methyl-2-oxopentanoate + L-glutamate  (cytosol)
   Genes: SMU77_RS00610

8. 2-oxoisovalerate dehydrogenase (acylating; 3-methyl-2-oxopentanoate), EC 1.2.1.25
   3-methyl-2-oxopentanoate + CoA + NAD+ => 2-methylbutanoyl-CoA(4-) + CO2 + NADH  (cytosol)

9. (S)-2-methylbutanoyl-CoA:oxygen 2,3-oxidoreductase, EC 1.3.8.1
   2 2-methylbutanoyl-CoA(4-) + O2 => 2 2-methylcrotonoyl-CoA(4-) + 2 H2O  (cytosol)
   Genes: SMU77_RS08195

10. Leucine Transaminase, EC 2.6.1.42, 2.6.1.6, 2.6.1.67
   2-Oxoglutarate + L-leucine <=> 4-methyl-2-oxopentanoate + L-glutamate  (cytosol)
   Genes: SMU77_RS00610

11. 2-oxoisovalerate dehydrogenase (acylating; 4-methyl-2-oxopentaoate), EC 1.2.1.25
   4-methyl-2-oxopentanoate + CoA + NAD+ <=> CO2 + Isovaleryl-CoA + NADH  (cytosol)

12. Dihydroxy-acid dehydratase (2,3-dihydroxy-3-methylpentanoate), EC 4.2.1.9
   (R)-2,3-Dihydroxy-3-methylpentanoate => 3-methyl-2-oxopentanoate + H2O  (cytosol)
   Genes: WP_002291333.1 or SMU77_RS05090

13. (2R,3S)-3-methylmalate:NAD+ oxidoreductase
   D-erythro-3-Methylmalate + NAD+ => 2-Oxobutanoate + CO2 + NADH  (cytosol)
   Genes: WP_002291087.1 or SMU77_RS06930

14. (S)-2-Aceto-2-hydroxybutanoate pyruvate-lyase (carboxylating), EC 2.2.1.6
   2-Oxobutanoate + Hydroxy ethyl Thiamin diphosphate <=> (S)-2-Aceto-2-hydroxybutanoate + Thiamine diphosphate  (cytosol)
   Genes: ((WP_002290669.1 or SMU77_RS09310) and SMU77_RS09315) or (WP_002290976.1 or I6L88_RS07820)

15. pyruvatethiamin diphosphate acetaldehydetransferase, EC 2.2.1.6
   H+ + Pyruvate + Thiamine diphosphate => CO2 + Hydroxy ethyl Thiamin diphosphate  (cytosol)
   Genes: ((WP_002290669.1 or SMU77_RS09310) and SMU77_RS09315) or SMU77_RS07835 or (SMU77_RS07960 and SMU77_RS07965) or (WP_002290976.1 or I6L88_RS07820)

16. 2-Acetolactate pyruvate-lyase (carboxylating), EC 2.2.1.6
   (S)-2-Acetolactate + Thiamine diphosphate <=> Hydroxy ethyl Thiamin diphosphate + Pyruvate  (cytosol)
   Genes: ((SMU77_RS09310 or WP_002290669.1) and SMU77_RS09315) or SMU77_RS07835 or (I6L88_RS07820 or WP_002290976.1)

17. acetolactate synthase, EC 2.2.1.6
   H+ + 2 Pyruvate => (S)-2-Acetolactate + CO2  (cytosol)
   Genes: WP_002290976.1 or I6L88_RS07820

18. (S)-2-Acetolactate isomerase, EC 5.4.99.3, 1.1.1.86
   (S)-2-Acetolactate <=> 2-Oxo-3-hydroxyisovalerate  (cytosol)
   Genes: SMU77_RS09305 or ilvC

19. ketol-acid reductoisomerase (2,3-dihydroxy-3-methylbutanoate), EC 1.1.1.86
   (R)-2,3-Dihydroxy-3-methylbutanoate + NADP+ <=> 2-Oxo-3-hydroxyisovalerate + H+ + NADPH  (cytosol)
   Genes: (ilvC or SMU77_RS09305) or (ilvC or SMU77_RS09305)

20. ketol-acid reductoisomerase (2,3-dihydroxy-3-methylbutanoate), EC 1.1.1.86
   (R)-2,3-Dihydroxy-3-methylbutanoate + NADP+ <=> (S)-2-Acetolactate + H+ + NADPH  (cytosol)
   Genes: (ilvC or SMU77_RS09305) or (SMU77_RS09305 or ilvC)

21. Lipoamide synthase, EC 1.2.4.1
   S-Acetyldihydrolipoamide + Thiamine diphosphate => Hydroxy ethyl Thiamin diphosphate + lipoamide  (cytosol)
   Genes: SMU77_RS07965 and SMU77_RS07960

22. 3-isopropylmalate dehydrogenase (EC 1.1.1.85)
   3-Carboxy-2-hydroxy-4-methylpentanoate + NAD+ <=> 3-Carboxy-4-methyl-2-oxopentanoate + H+ + NADH  (cytosol)
   Genes: (WP_002291087.1 or SMU77_RS06930) or (SMU77_RS06930 or WP_002291087.1)

23. 2-Oxo-4-methyl-3-carboxypentanoate decarboxylation, EC 1.1.1.85
   3-Carboxy-4-methyl-2-oxopentanoate + H+ => 4-methyl-2-oxopentanoate + CO2  (cytosol)
   Genes: WP_002291087.1 or SMU77_RS06930

24. 3-isopropylmalate dehydratase, EC 4.2.1.33
   3-Carboxy-2-hydroxy-4-methylpentanoate <=> 2-Isopropylmaleate + H2O  (cytosol)
   Genes: (SMU77_RS06920 or leuD) or (SMU77_RS06925 or WP_002291090.1) or ((leuD or SMU77_RS06920) and (SMU77_RS06925 or WP_002291090.1))

25. 2-isopropylmalate hydratase, EC 4.2.1.33
   2-Isopropylmaleate + H2O <=> 3-Carboxy-3-hydroxy-4-methylpentanoate  (cytosol)
   Genes: (leuD or SMU77_RS06920) or (WP_002291090.1 or SMU77_RS06925) or ((SMU77_RS06925 or WP_002291090.1) and (SMU77_RS06920 or leuD))

26. (2R,3S)-2-methylmalyl-CoA hydro-lyase (2-methylfumaryl-CoA-forming)
   L-erythro-3-Methylmalyl-CoA <=> H2O + H+ + Mesaconyl-CoA  (cytosol)
   Genes: WP_002291290.1

Subsystem: Valine, leucine, and isoleucine metabolism